A KEGG organism pathway
Organism: Francisella philomiragia O#319-029 (Prokaryotes > Bacteria > other Gammaproteobacteria > Francisella)
The steps and any description are KEGG's general ones. This genome's genes are matched to them by orthology.

Reactions:
* D-Glucose 1-phosphate => UDP-glucose. UTP + D-Glucose 1-phosphate <=> Diphosphate + UDP-glucose (R00289, EC 2.7.7.9). Catalysed by UTP--glucose-1-phosphate uridylyltransferase: galU (BF30_140).
* D-Ribulose 5-phosphate <=> D-Xylulose 5-phosphate (R01529, EC 5.1.3.1). Catalysed by ribulose-phosphate 3-epimerase: rpe (BF30_1731).

The pathway described above: Pentose and glucuronate interconversions - Francisella philomiragia O#319-029
KEGG pathway fpi00040
Class: Metabolism > Carbohydrate metabolism
